AGORA2 Clostridium paraputrificum AGR2156: Sulfur metabolism
Organism: Clostridium paraputrificum AGR2156
3 reactions and 8 genes.

1. Thioredoxin reductase (EC 1.8.1.9) (TRDRr)
   H+ + NADPH + Oxidized thioredoxin <=> NADP+ + Reduced thioredoxin  (cytosol)
   Genes: g.208693.CDS.3461 or g.208693.CDS.2767 or g.208693.CDS.2827

2. Thiosulfate thiol sulfurtransferase (TSULST)
   2 Reduced glutathione + thiosulfate(2-) <=> Oxidized glutathione + Hydrogen sulfide + Sulfite  (cytosol)
   Genes: g.208693.CDS.242 or g.208693.CDS.3017 or g.208693.CDS.227 or g.208693.CDS.1025

3. Sulfite reductase (ferredoxin) (FXXRDO), EC 1.8.7.1
   3 Oxidized ferredoxin + 3 H2O + Hydrogen sulfide <=> 3 Reduced ferredoxin + 2 H+ + Sulfite  (cytosol)
   Genes: g.208693.CDS.1935

Genes: g.208693.CDS.1935, g.208693.CDS.3461, g.208693.CDS.2767, g.208693.CDS.2827, g.208693.CDS.242, g.208693.CDS.3017, g.208693.CDS.227, g.208693.CDS.1025